One subsystem of Path2Models BMID000000142444, a genome-scale metabolic model of Alcanivorax dieselolei (strain DSM 16502 / CGMCC 1.3690 / B-5): 17 reactions and 16 genes.
The model assigns no subsystems; reactions are grouped by the KEGG pathway of their KEGG reaction, so a group may be only a fragment of its pathway. Arrows are two-way because the pipeline did not curate directions.

1. UTP:alpha-D-glucose-1-phosphate uridylyltransferase, EC 2.7.7.9
   H(+) + diphosphate(3-) + UDP-D-glucose(2-) <=> H(+) + UTP (3-) + alpha-D-glucose 1-phosphate(2-)  (intracellular)
   Genes: B5T_01746

2. alpha-D-Glucose 1-phosphate 1,6-phosphomutase, EC 5.4.2.10, 5.4.2.2, 5.4.2.5, 5.4.2.6, 5.4.2.8
   alpha-D-glucose 6-phosphate(2-) <=> alpha-D-glucose 1-phosphate(2-)  (intracellular)
   Genes: B5T_01749

3. D-mannose 6-phosphate 1,6-phosphomutase, EC 5.4.2.8
   alpha-D-mannose 1-phosphate(2-) <=> D-mannopyranose 6-phosphate(2-)  (intracellular)
   Genes: B5T_01749

4. UDP-glucose 4-epimerase, EC 5.1.3.2
   UDP-D-glucose(2-) <=> UDP-alpha-D-galactose  (intracellular)
   Genes: B5T_01740 or B5T_04252

5. D-Glucosamine 1-phosphate 1,6-phosphomutase, EC 5.4.2.10, 5.4.2.2
   alpha-D-glucosamine 1-phosphate(1-) <=> 2-ammonio-2-deoxy-D-glucopyranose 6-phosphate(1-)  (intracellular)
   Genes: B5T_03863

6. D-glucosamine-6-phosphate aminohydrolase (ketol isomerizing), EC 3.5.99.6
   H2O + 2-ammonio-2-deoxy-D-glucopyranose 6-phosphate(1-) <=> NH4(+) + beta-D-fructofuranose 6-phosphate(2-)  (intracellular)
   Genes: B5T_02711

7. alpha-D-Glucose 6-phosphate ketol-isomerase, EC 5.3.1.9
   beta-D-fructofuranose 6-phosphate(2-) <=> alpha-D-glucose 6-phosphate(2-)  (intracellular)
   Genes: B5T_01748

8. L-glutamine:D-fructose-6-phosphate isomerase (deaminating), EC 2.6.1.16
   L-glutamine zwitterion + beta-D-fructofuranose 6-phosphate(2-) <=> 2-ammonio-2-deoxy-D-glucopyranose 6-phosphate(1-) + L-glutamate  (intracellular)
   Genes: B5T_02711

9. UDP-2-acetamido-3-amino-2,3-dideoxy-alpha-D-glucuronate:2-oxoglutarate aminotransferase, EC 2.6.1.-, 2.6.1.98
   2-oxoglutarate + UDP-2-acetamido-3-amino-2,3-dideoxy-alpha-D-glucuronate <=> UDP-2-acetamido-2-deoxy-alpha-D-ribo-hex-3-uluronate + L-glutamate  (intracellular)
   Genes: B5T_01710

10. UDP-N-acetyl-2-amino-2-deoxy-alpha-D-glucuronate:NAD+ 3-oxidoreductase, EC 1.1.1.-, 1.1.1.335
   H(+) + NADH(2-) + UDP-2-acetamido-2-deoxy-alpha-D-ribo-hex-3-uluronate <=> UDP-N-2-acetamido-2-deoxy-alpha-D-glucuronate + NAD(+)  (intracellular)
   Genes: B5T_01708

11. UDP-N-acetyl-D-glucosamine:NAD+ 6-oxidoreductase, EC 1.1.1.136
   H2O + UDP-N-acetyl-alpha-D-glucosamine(2-) + 2 NAD(+) <=> 3 H(+) + 2 NADH(2-) + UDP-N-2-acetamido-2-deoxy-alpha-D-glucuronate  (intracellular)
   Genes: B5T_01707

12. UDP-glucose:NAD+ 6-oxidoreductase, EC 1.1.1.22
   H2O + UDP-D-glucose(2-) + 2 NAD(+) <=> 3 H(+) + 2 NADH(2-) + UDP-alpha-D-glucuronate(3-)  (intracellular)
   Genes: B5T_01747 or B5T_01750

13. UDP-N-acetylmuramate:NADP+ oxidoreductase, EC 1.1.1.158
   H(+) + NADH(2-) + UDP-N-acetyl-3-O-(1-carboxylatovinyl)-alpha-D-glucosamine <=> UDP-N-acetyl-alpha-D-muramate + NAD(+)  (intracellular)
   Genes: B5T_02808

14. UDP-N-acetylmuramate:NADP+ oxidoreductase, EC 1.1.1.158
   H(+) + UDP-N-acetyl-3-O-(1-carboxylatovinyl)-alpha-D-glucosamine + NADPH <=> NADP(+) + UDP-N-acetyl-alpha-D-muramate  (intracellular)
   Genes: B5T_02808

15. Phosphoenolpyruvate:UDP-N-acetyl-D-glucosamine 1-carboxyvinyl-transferase, EC 2.5.1.7
   UDP-N-acetyl-alpha-D-glucosamine(2-) + phosphoenolpyruvate <=> UDP-N-acetyl-3-O-(1-carboxylatovinyl)-alpha-D-glucosamine + phosphate  (intracellular)
   Genes: B5T_03568

16. chitobiose N-acetylglucosaminohydrolase, EC 3.2.1.52
   N,N'-diacetylchitobiose + H2O <=> 2 N-acetyl-D-glucosamine  (intracellular)
   Genes: B5T_01825

17. acetyl-CoA:UDP-2-acetamido-3-amino-2,3-dideoxy-alpha-D-glucuronate 3-N-acetyltransferase, EC 2.3.1.201, 2.3.1.-
   H(+) + CoA + UDP-2,3-diacetamido-2,3-dideoxy-alpha-D-glucuronate <=> acetyl-CoA(4-) + UDP-2-acetamido-3-amino-2,3-dideoxy-alpha-D-glucuronate  (intracellular)
   Genes: B5T_01709

Genes: B5T_01748, B5T_01749, B5T_01746, B5T_01747, B5T_01750, B5T_01740, B5T_04252, B5T_03863, B5T_02711, B5T_03568, B5T_02808, B5T_01707, B5T_01825, B5T_01708, B5T_01710, B5T_01709

Subsystem: Amino sugar and nucleotide sugar metabolism